Enterobacter-Hormaechei (paromita98/RECONSTRUCTION-OF-GENOME-SCALE-METABOLIC-MODEL): L-tryptophan degradation VI (via tryptamine)
Organism: Enterobacter hormaechei
19 reactions and 1 gene.

reaction | equation | compartment | EC | gene rule | PMID
rxn01564_c0: Tryptamine:oxygen oxidoreductase(deaminating)(flavin-containing) | H2O + O2 + Tryptamine -> H2O2 + NH3 + Indoleacetaldehyde | cytosol | 1.4.3.21, 1.4.3.4, 1.4.3.9 | NZ_CP035385_1_2216473_2214236 | -
rxn11964_c0: indole-3-acetaldehyde:oxygen oxidoreductase | H2O + O2 + Indoleacetaldehyde -> H+ + H2O2 + Indoleacetate | cytosol | 1.2.3.7 | - | -
rxn01715_c0: Tyramine:oxygen oxidoreductase(deaminating)(flavin-containing) | H2O + O2 + Tyramine -> H2O2 + NH3 + 4-Hydroxyphenylacetaldehyde | cytosol | 1.4.3.21, 1.4.3.4, 1.4.3.9 | NZ_CP035385_1_2216473_2214236 | -
rxn01833_c0: Aminoacetone:oxygen oxidoreductase(deaminating)(flavin-containing) | H2O + O2 + Aminoacetone -> H2O2 + NH3 + 2-Oxopropanal | cytosol | 1.4.3.21, 1.4.3.4, 1.4.3.9 | NZ_CP035385_1_2216473_2214236 | -
rxn01836_c0: 4-[(1R)-2-Amino-1-hydroxyethyl]-1,2-benzenediol:oxygen oxidoreductase(deaminating)(flavin-containing) | H2O + O2 + Arterenol -> H2O2 + NH3 + 3,4-Dihydroxymandelaldehyde | cytosol | 1.4.3.21, 1.4.3.4, 1.4.3.9 | NZ_CP035385_1_2216473_2214236 | -
rxn01903_c0: Phenethylamine:oxygen oxidoreductase (deaminating) | H2O + O2 + Phenethylamine -> H2O2 + NH3 + alpha-Tolualdehyde | cytosol | 1.4.3.21, 1.4.3.4, 1.4.3.9 | NZ_CP035385_1_2216473_2214236 | -
rxn02081_c0: 5-Hydroxytryptamine:oxygen oxidoreductase(deaminating)(flavin-containing) | H2O + O2 + Serotonin -> H2O2 + NH3 + 5-Hydroxyindoleacetaldehyde | cytosol | 1.4.3.21, 1.4.3.4, 1.4.3.9 | NZ_CP035385_1_2216473_2214236 | -
rxn02087_c0: 4-[(1R)-1-Hydroxy-2-(methylamino)ethyl]-1,2-benzenediol:oxygen oxidoreductase(deaminating)(flavin-containing) | H2O + O2 + L-Adrenaline -> H2O2 + 3,4-Dihydroxymandelaldehyde + Methanamine | cytosol | 1.4.3.21, 1.4.3.4, 1.4.3.9 | NZ_CP035385_1_2216473_2214236 | -
rxn02826_c0: N-Acetylputrescine:oxygen oxidoreductase(deaminating)(flavin-containing) | H2O + O2 + N-Acetylputrescine -> H2O2 + NH3 + N4-Acetylaminobutanal | cytosol | 1.4.3.21, 1.4.3.4, 1.4.3.9 | NZ_CP035385_1_2216473_2214236 | -
rxn02993_c0: 4-(2-Aminoethyl)-1,2-benzenediol:oxygen oxidoreductase(deaminating)(flavin-containing) | H2O + O2 + Dopamine -> H2O2 + NH3 + Protocatechuatealdehyde | cytosol | 1.4.3.21, 1.4.3.4, 1.4.3.9 | NZ_CP035385_1_2216473_2214236 | -
rxn03195_c0: N-Methylhistamine:oxygen oxidoreductase (deaminating) (copper-containing) | H2O + O2 + 3-Methylhistamine -> H2O2 + NH3 + Methylimidazoleacetaldehyde | cytosol | 1.4.3.21, 1.4.3.4, 1.4.3.9 | NZ_CP035385_1_2216473_2214236 | -
rxn03342_c0: 3-Methoxytyramine:oxygen oxidoreductase (deaminating) (copper-containing) | H2O + O2 + 3-Methoxytyramine -> H2O2 + NH3 + 3-Methoxy-4-hydroxyphenylacetaldehyde | cytosol | 1.4.3.21, 1.4.3.4, 1.4.3.9 | NZ_CP035385_1_2216473_2214236 | -
rxn03345_c0: L-Normetanephrine:oxygen oxidoreductase (deaminating) (copper-containing) | H2O + O2 + L-Normetanephrine -> H2O2 + NH3 + 3-Methoxy-4-hydroxyphenylglycolaldehyde | cytosol | 1.4.3.21, 1.4.3.4, 1.4.3.9 | NZ_CP035385_1_2216473_2214236 | -
rxn03346_c0: L-Metanephrine:oxygen oxidoreductase (deaminating) (flavin-containing) | H2O + O2 + L-Metanephrine -> H2O2 + Methanamine + 3-Methoxy-4-hydroxyphenylglycolaldehyde | cytosol | 1.4.3.21, 1.4.3.4, 1.4.3.9 | NZ_CP035385_1_2216473_2214236 | -
rxn03358_c0: 3-Hydroxykynurenamine:oxygen oxidoreductase(deaminating)(flavin-containing) | O2 + 3-Hydroxykynurenamine -> H2O2 + NH3 + Quinoline-4,8-diol | cytosol | 1.4.3.21, 1.4.3.4, 1.4.3.9 | NZ_CP035385_1_2216473_2214236 | -
rxn03359_c0: 5-Hydroxykynurenamine:oxygen oxidoreductase(deaminating)(flavin-containing) | O2 + 5-Hydroxykynurenamine -> H2O2 + NH3 + Quinoline-4,6-diol | cytosol | 1.4.3.21, 1.4.3.4, 1.4.3.9 | NZ_CP035385_1_2216473_2214236 | -
rxn11875_c0: didemethylcitalopram:oxygen oxidoreductase(deaminating)(flavin-containing) | H2O + O2 + Didemethylcitalopram -> H2O2 + NH3 + Citalopram aldehyde | cytosol | 1.4.3.21, 1.4.3.4, 1.4.3.9 | NZ_CP035385_1_2216473_2214236 | -
rxn12038_c0: Citalopram:oxygen oxidoreductase(deaminating)(flavin-containing) | H2O + O2 + Citalopram -> H2O2 + Citalopram aldehyde + (CH3)2NH | cytosol | 1.4.3.21, 1.4.3.4, 1.4.3.9 | NZ_CP035385_1_2216473_2214236 | -
rxn12039_c0: Demethylcitalopram:oxygen oxidoreductase(deaminating)(flavin-containing) | H2O + O2 + Demethylcitalopram -> H2O2 + Methanamine + Citalopram aldehyde | cytosol | 1.4.3.21, 1.4.3.4, 1.4.3.9 | NZ_CP035385_1_2216473_2214236 | -